A KEGG organism pathway
Organism: Thermotoga sp. 2812B (Prokaryotes > Bacteria > Thermotogota > Thermotoga)
Derived from the reference map by orthology, which does not show that the pathway is active here.

## Genes
- rpoB (T2812B_02395): DNA-directed RNA polymerase subunit beta [K03043; EC 2.7.7.6]
- T2812B_02390: DNA-directed RNA polymerase subunit beta' [K03046; EC 2.7.7.6]
- T2812B_06820: DNA-directed RNA polymerase subunit alpha [K03040; EC 2.7.7.6]
- rpoZ (T2812B_05715): DNA-directed RNA polymerase subunit omega [K03060; EC 2.7.7.6]

The pathway described above: RNA polymerase - Thermotoga sp. 2812B
KEGG pathway thq03020
Class: Genetic Information Processing > Transcription
